A KEGG organism pathway
Organism: Aliivibrio wodanis (Prokaryotes > Bacteria > other Gammaproteobacteria > Aliivibrio) (part 3 of 3)
Projected from a reference pathway through KEGG orthologs, so not all of it need apply to this organism.

Further reactions
Phosphatidylcholine <=> (9Z,12Z,15Z)-Octadecatrienoic acid. Phosphatidylcholine + H2O <=> 1-Acyl-sn-glycero-3-phosphocholine + (9Z,12Z,15Z)-Octadecatrienoic acid (R07859, EC 3.1.1.4). Catalysed by phospholipase A1/A2: AWOD_I_1647, AWOD_p920_78.
Phosphatidylcholine <=> (9Z,12Z,15Z)-Octadecatrienoic acid. Phosphatidylcholine + H2O <=> 2-Acyl-sn-glycero-3-phosphocholine + (9Z,12Z,15Z)-Octadecatrienoic acid (R07860, EC 3.1.1.32). Catalysed by phospholipase A1/A2: AWOD_I_1647, AWOD_p920_78.
ADP <=> ATP. ATP + NDP <=> ADP + Nucleoside triphosphate (R00331, EC 2.7.4.6). Catalysed by nucleoside-diphosphate kinase: ndk (AWOD_I_0600).
L-Glutamate 5-semialdehyde <=> L-Glutamyl 5-phosphate. L-Glutamate 5-semialdehyde + Orthophosphate + NADP+ <=> L-Glutamyl 5-phosphate + NADPH + H+ (R03313, EC 1.2.1.41). Catalysed by glutamate-5-semialdehyde dehydrogenase: proA (AWOD_I_0712).
N-Acetyl-L-glutamate 5-semialdehyde <=> N-Acetyl-L-glutamate 5-phosphate. N-Acetyl-L-glutamate 5-semialdehyde + Orthophosphate + NADP+ <=> N-Acetyl-L-glutamate 5-phosphate + NADPH + H+ (R03443, EC 1.2.1.38). Catalysed by N-acetyl-gamma-glutamyl-phosphate reductase: argC (AWOD_I_0294).
sn-Glycerol 3-phosphate <=> Glycerone phosphate. sn-Glycerol 3-phosphate + NAD+ <=> Glycerone phosphate + NADH + H+ (R00842, EC 1.1.1.94). Catalysed by glycerol-3-phosphate dehydrogenase (NAD(P)+): gpsA (AWOD_I_0253).
sn-Glycerol 3-phosphate <=> Glycerone phosphate. sn-Glycerol 3-phosphate + NADP+ <=> Glycerone phosphate + NADPH + H+ (R00844, EC 1.1.1.94). Catalysed by glycerol-3-phosphate dehydrogenase (NAD(P)+): gpsA.
sn-Glycerol 3-phosphate <=> Glycerone phosphate. sn-Glycerol 3-phosphate + FAD <=> Glycerone phosphate + FADH2 (R00848, EC 1.1.5.3). Catalysed by glycerol-3-phosphate dehydrogenase: glpA (AWOD_II_0260), glpD (AWOD_II_1095); glycerol-3-phosphate dehydrogenase subunit B: glpB (AWOD_II_0259); glycerol-3-phosphate dehydrogenase subunit C: glpC (AWOD_II_0258).
sn-Glycerol 3-phosphate <=> 1-Acyl-sn-glycerol 3-phosphate. sn-Glycerol 3-phosphate + Acyl-CoA <=> 1-Acyl-sn-glycerol 3-phosphate + CoA (R00851, EC 2.3.1.15). Catalysed by glycerol-3-phosphate O-acyltransferase: plsB (AWOD_I_2527).
sn-Glycerol 3-phosphate <=> 1-Acyl-sn-glycerol 3-phosphate. Acyl phosphate + sn-Glycerol 3-phosphate <=> 1-Acyl-sn-glycerol 3-phosphate + Orthophosphate (R12241, EC 2.3.1.275). Catalysed by acyl phosphate:glycerol-3-phosphate acyltransferase: plsY (AWOD_I_0352).
D-Ribulose 5-phosphate <=> D-Xylulose 5-phosphate (R01529, EC 5.1.3.1). Catalysed by ribulose-phosphate 3-epimerase: rpe (AWOD_I_0312).
2-Polyprenyl-6-methoxyphenol <=> 2-Polyprenyl-6-methoxy-1,4-benzoquinone. 2-Polyprenyl-6-methoxyphenol + Oxygen <=> 2-Polyprenyl-6-methoxy-1,4-benzoquinone + H2O (R08773, EC 1.14.13.-). Catalysed by 2-octaprenyl-6-methoxyphenol hydroxylase: ubiH.
2-Polyprenyl-6-methoxy-1,4-benzoquinone <=> 2-Polyprenyl-3-methyl-6-methoxy-1,4-benzoquinone. 2-Polyprenyl-6-methoxy-1,4-benzoquinone + S-Adenosyl-L-methionine <=> 2-Polyprenyl-3-methyl-6-methoxy-1,4-benzoquinone + S-Adenosyl-L-homocysteine (R08774). Catalysed by demethylmenaquinone methyltransferase / 2-methoxy-6-polyprenyl-1,4-benzoquinol methylase: ubiE.
2-Polyprenyl-3-methyl-6-methoxy-1,4-benzoquinone <=> 2-Polyprenyl-3-methyl-5-hydroxy-6-methoxy-1,4-benzoquinone. 2-Polyprenyl-3-methyl-6-methoxy-1,4-benzoquinone + Reduced acceptor + Oxygen <=> 2-Polyprenyl-3-methyl-5-hydroxy-6-methoxy-1,4-benzoquinone + Acceptor + H2O (R08775, EC 1.14.13.-). Catalysed by 3-demethoxyubiquinol 3-hydroxylase: ubiF.
D-Fructose 6-phosphate <=> D-Fructose 1,6-bisphosphate. ATP + D-Fructose 6-phosphate <=> ADP + D-Fructose 1,6-bisphosphate (R00756, EC 2.7.1.11). Catalysed by 6-phosphofructokinase 1: pfkA (AWOD_I_0260).
D-Fructose 1,6-bisphosphate <=> Glycerone phosphate + D-Glyceraldehyde 3-phosphate (R01068, EC 4.1.2.13). Catalysed by fructose-bisphosphate aldolase, class II: fbaA (AWOD_I_2241).
D-Glyceraldehyde 3-phosphate <=> Glycerone phosphate (R01015, EC 5.3.1.1). Catalysed by triosephosphate isomerase (TIM): tpiA (AWOD_I_2468).
D-Glyceraldehyde 3-phosphate <=> 3-Phospho-D-glyceroyl phosphate. D-Glyceraldehyde 3-phosphate + Orthophosphate + NAD+ <=> 3-Phospho-D-glyceroyl phosphate + NADH + H+ (R01061, EC 1.2.1.12). Catalysed by glyceraldehyde 3-phosphate dehydrogenase (phosphorylating): gap (AWOD_I_0895).
D-Glyceraldehyde 3-phosphate + D-Fructose 6-phosphate <=> D-Erythrose 4-phosphate + D-Xylulose 5-phosphate. D-Fructose 6-phosphate + D-Glyceraldehyde 3-phosphate <=> D-Erythrose 4-phosphate + D-Xylulose 5-phosphate (R01067, EC 2.2.1.1). Catalysed by transketolase: tktA (AWOD_II_0484), tktA (AWOD_I_2244).
D-Glyceraldehyde 3-phosphate + Sedoheptulose 7-phosphate <=> D-Xylulose 5-phosphate + D-Ribose 5-phosphate. Sedoheptulose 7-phosphate + D-Glyceraldehyde 3-phosphate <=> D-Ribose 5-phosphate + D-Xylulose 5-phosphate (R01641, EC 2.2.1.1). Catalysed by transketolase: tktA.
D-Ribose 5-phosphate <=> 5-Phospho-alpha-D-ribose 1-diphosphate. ATP + D-Ribose 5-phosphate <=> AMP + 5-Phospho-alpha-D-ribose 1-diphosphate (R01049, EC 2.7.6.1). Catalysed by ribose-phosphate pyrophosphokinase: prs (AWOD_I_0734).
D-Ribose 5-phosphate <=> D-Ribulose 5-phosphate (R01056, EC 5.3.1.6). Catalysed by ribose 5-phosphate isomerase A: rpiA (AWOD_I_2186).
D-Glyceraldehyde 3-phosphate + Sedoheptulose 7-phosphate <=> D-Erythrose 4-phosphate + D-Fructose 6-phosphate. Sedoheptulose 7-phosphate + D-Glyceraldehyde 3-phosphate <=> D-Erythrose 4-phosphate + D-Fructose 6-phosphate (R08575, EC 2.2.1.2). Catalysed by transaldolase: talB (AWOD_II_0485).
D-Fructose 6-phosphate <=> D-Fructose 1,6-bisphosphate. D-Fructose 1,6-bisphosphate + H2O <=> D-Fructose 6-phosphate + Orthophosphate (R00762, EC 3.1.3.11). Catalysed by fructose-1,6-bisphosphatase II: glpX (AWOD_I_2465); fructose-1,6-bisphosphatase I: fbp (AWOD_I_2414).
L-2-Aminoadipate <=> 2-Oxoadipate. L-2-Aminoadipate + 2-Oxoglutarate <=> 2-Oxoadipate + L-Glutamate (R01939, EC 2.6.1.39). Catalysed by 2-aminoadipate transaminase: AWOD_II_0970.
2-Oxoadipate <=> Glutaryl-CoA. 2-Oxoadipate + CoA + NAD+ <=> Glutaryl-CoA + CO2 + NADH + H+ (R01933, EC 1.2.1.-). Catalysed by dihydrolipoyl dehydrogenase: AWOD_I_0299, lpdA; 2-oxoglutarate dehydrogenase E2 component (dihydrolipoamide succinyltransferase): sucB.
Indole <=> L-Tryptophan. L-Serine + Indole <=> L-Tryptophan + H2O (R00674, EC 4.2.1.20). Catalysed by tryptophan synthase alpha chain: trpA; tryptophan synthase beta chain: trpB.
L-Arginine <=> L-Citrulline. L-Arginine + H2O <=> L-Citrulline + Ammonia (R00552, EC 3.5.3.6). Catalysed by arginine deiminase: arcA (AWOD_I_2277).
L-Arginine <=> Agmatine. L-Arginine <=> Agmatine + CO2 (R00566, EC 4.1.1.19). Catalysed by arginine decarboxylase: speA (AWOD_II_0947).
Agmatine <=> Putrescine. Agmatine + H2O <=> Putrescine + Urea (R01157, EC 3.5.3.11). Catalysed by agmatinase: speB (AWOD_II_0946).
Prephenate <=> 3-(4-Hydroxyphenyl)pyruvate. Prephenate + NAD+ <=> 3-(4-Hydroxyphenyl)pyruvate + CO2 + NADH + H+ (R01728, EC 1.3.1.12). Catalysed by chorismate mutase / prephenate dehydrogenase: tyrA.
Isocitrate <=> Oxalosuccinate. Isocitrate + NADP+ <=> Oxalosuccinate + NADPH + H+ (R01899, EC 1.1.1.42). Catalysed by isocitrate dehydrogenase: icd (AWOD_I_1898).
Oxalosuccinate <=> 2-Oxoglutarate. Oxalosuccinate <=> 2-Oxoglutarate + CO2 (R00268, EC 1.1.1.42). Catalysed by isocitrate dehydrogenase: icd.
(S)-Malate <=> Fumarate. (S)-Malate <=> Fumarate + H2O (R01082, EC 4.2.1.2). Catalysed by fumarate hydratase, class I: AWOD_I_1168.
D-Glucose 1-phosphate <=> alpha-D-Glucose 6-phosphate (R00959, EC 5.4.2.2). Catalysed by phosphoglucomutase: pgm (AWOD_I_0783).
alpha-D-Glucose 6-phosphate <=> beta-D-Glucose 6-phosphate (R02739, EC 5.1.3.15, 5.3.1.9). Catalysed by glucose-6-phosphate 1-epimerase: yeaD (AWOD_I_0894); glucose-6-phosphate isomerase: pgi (AWOD_I_2376).
beta-D-Glucose 6-phosphate <=> D-Glucono-1,5-lactone 6-phosphate. beta-D-Glucose 6-phosphate + NADP+ <=> D-Glucono-1,5-lactone 6-phosphate + NADPH + H+ (R02736, EC 1.1.1.363, 1.1.1.49). Catalysed by glucose-6-phosphate 1-dehydrogenase: zwf (AWOD_II_0533).
D-Glucono-1,5-lactone 6-phosphate <=> 6-Phospho-D-gluconate. D-Glucono-1,5-lactone 6-phosphate + H2O <=> 6-Phospho-D-gluconate (R02035, EC 3.1.1.31). Catalysed by 6-phosphogluconolactonase: pgl (AWOD_II_0534).
6-Phospho-D-gluconate <=> D-Ribulose 5-phosphate. 6-Phospho-D-gluconate + NADP+ <=> D-Ribulose 5-phosphate + CO2 + NADPH + H+ (R01528, EC 1.1.1.44). Catalysed by 6-phosphogluconate dehydrogenase: gnd (AWOD_II_0535).
6-Phospho-D-gluconate <=> D-Ribulose 5-phosphate. 6-Phospho-D-gluconate + NAD+ <=> D-Ribulose 5-phosphate + CO2 + NADH + H+ (R10221, EC 1.1.1.343). Catalysed by 6-phosphogluconate dehydrogenase: gnd.
beta-D-Glucose 6-phosphate <=> D-Glucono-1,5-lactone 6-phosphate. beta-D-Glucose 6-phosphate + NAD+ <=> D-Glucono-1,5-lactone 6-phosphate + NADH + H+ (R10907, EC 1.1.1.363). Catalysed by glucose-6-phosphate 1-dehydrogenase: zwf.
alpha-D-Glucose 6-phosphate <=> beta-D-Fructose 6-phosphate (R02740, EC 5.3.1.9). Catalysed by glucose-6-phosphate isomerase: pgi.
alpha-D-Glucose 6-phosphate <=> D-Fructose 6-phosphate (R13199, EC 5.3.1.9). Catalysed by glucose-6-phosphate isomerase: pgi.
D-Glucose 1-phosphate <=> D-Glucose 6-phosphate (R08639, EC 5.4.2.2). Catalysed by phosphoglucomutase: pgm.
D-Glucono-1,5-lactone <=> D-Gluconic acid. D-Glucono-1,5-lactone + H2O <=> D-Gluconic acid (R01519, EC 3.1.1.17). Catalysed by gluconolactonase: AWOD_II_0053.
D-Glucose 6-phosphate <=> D-Fructose 6-phosphate (R00771, EC 5.3.1.9). Catalysed by glucose-6-phosphate isomerase: pgi.
1D-myo-Inositol 3-phosphate <=> myo-Inositol. 1D-myo-Inositol 3-phosphate + H2O <=> myo-Inositol + Orthophosphate (R01187, EC 3.1.3.25). Catalysed by myo-inositol-1(or 4)-monophosphatase: suhB (AWOD_I_0589).
Starch <=> D-Glucose 1-phosphate. Starch + Orthophosphate <=> Amylose + D-Glucose 1-phosphate (R02111, EC 2.4.1.1). Catalysed by glycogen phosphorylase: malP (AWOD_II_0910); 4-alpha-glucanotransferase: malQ (AWOD_II_0909); pullulanase: pulA (AWOD_I_0330).
Starch <=> Maltose + Dextrin. Starch <=> Dextrin + Maltose (R02112, EC 3.2.1.1, 3.2.1.133). Catalysed by alpha-amylase: amyS (AWOD_II_1272), malS (AWOD_I_0017), AWOD_I_1119; cyclomaltodextrinase / maltogenic alpha-amylase / neopullulanase: nplT (AWOD_II_0242).
Maltodextrin <=> Maltose. Maltodextrin + H2O <=> Maltose (R11262, EC 3.2.1.1, 3.2.1.133). Catalysed by alpha-amylase: amyS, malS, AWOD_I_1119; cyclomaltodextrinase / maltogenic alpha-amylase / neopullulanase: nplT.
L-Homoserine <=> O-Succinyl-L-homoserine. Succinyl-CoA + L-Homoserine <=> CoA + O-Succinyl-L-homoserine (R01777, EC 2.3.1.46). Catalysed by homoserine O-succinyltransferase/O-acetyltransferase: metA (AWOD_I_2140).
O-Succinyl-L-homoserine <=> Succinate + L-Cystathionine. O-Succinyl-L-homoserine + L-Cysteine <=> L-Cystathionine + Succinate (R03260, EC 2.5.1.48). Catalysed by cystathionine gamma-synthase: metB (AWOD_I_0335).
Succinate <=> Succinyl-CoA. ATP + Succinate + CoA <=> ADP + Orthophosphate + Succinyl-CoA (R00405, EC 6.2.1.5). Catalysed by succinyl-CoA synthetase alpha subunit: sucD (AWOD_I_0793); succinyl-CoA synthetase beta subunit: sucC (AWOD_I_0792).
Succinate <=> Fumarate. Quinone + Succinate <=> Hydroquinone + Fumarate (R02164, EC 1.3.5.1). Catalysed by succinate dehydrogenase flavoprotein subunit: sdhA (AWOD_I_0788); succinate dehydrogenase iron-sulfur subunit: sdhB (AWOD_I_0789); succinate dehydrogenase cytochrome b subunit: sdhC (AWOD_I_0786); succinate dehydrogenase membrane anchor subunit: sdhD (AWOD_I_0787); succinate dehydrogenase flavoprotein subunit: AWOD_I_0266; succinate dehydrogenase iron-sulfur subunit: frdB (AWOD_I_0265); succinate dehydrogenase subunit C: frdC (AWOD_I_0264); succinate dehydrogenase subunit D: frdD (AWOD_I_0263).
L-Threonine <=> Glycine. L-Threonine <=> Glycine + Acetaldehyde (R00751, EC 4.1.2.48). Catalysed by threonine aldolase: gly (AWOD_II_0553).
L-Threonine <=> 2-Oxobutanoate. L-Threonine <=> 2-Oxobutanoate + Ammonia (R00996, EC 4.3.1.19). Catalysed by threonine dehydratase: ilvA.
Penicillin <=> Penicilloic acid. Penicillin + H2O <=> Penicilloic acid (R06363, EC 3.5.2.6). Catalysed by beta-lactamase class A: ampC (AWOD_I_1093).
Fe-coproporphyrin III <=> Coproporphyrin III. Fe-coproporphyrin III + 2 H+ <=> Coproporphyrin III + Fe2+ (R11329, EC 4.99.1.9). Catalysed by protoporphyrin/coproporphyrin ferrochelatase: hemH.
Aminofructose 6-phosphate <=> Iminoerythrose 4-phosphate. Aminofructose 6-phosphate + D-Ribose 5-phosphate <=> Iminoerythrose 4-phosphate + Sedoheptulose 7-phosphate (R06590, EC 2.2.1.1). Catalysed by transketolase: tktA.
AMP <=> ADP. ATP + AMP <=> 2 ADP (R00127, EC 2.7.4.3). Catalysed by adenylate kinase: adk (AWOD_I_0760).
IMP <=> 1-(5'-Phosphoribosyl)-5-formamido-4-imidazolecarboxamide. IMP + H2O <=> 1-(5'-Phosphoribosyl)-5-formamido-4-imidazolecarboxamide (R01127, EC 3.5.4.10). Catalysed by phosphoribosylaminoimidazolecarboxamide formyltransferase / IMP cyclohydrolase: purH (AWOD_I_2489).
IMP <=> Xanthosine 5'-phosphate. IMP + NAD+ + H2O <=> Xanthosine 5'-phosphate + NADH + H+ (R01130, EC 1.1.1.205). Catalysed by IMP dehydrogenase: guaB (AWOD_I_0612).
Xanthosine 5'-phosphate <=> Xanthine. Xanthosine 5'-phosphate + Diphosphate <=> Xanthine + 5-Phospho-alpha-D-ribose 1-diphosphate (R02142, EC 2.4.2.22, 2.4.2.8). Catalysed by hypoxanthine phosphoribosyltransferase: AWOD_II_0040, hpt (AWOD_I_0420); xanthine phosphoribosyltransferase: gpt (AWOD_I_0709).
Xanthosine 5'-phosphate <=> Xanthosine. Xanthosine 5'-phosphate + H2O <=> Xanthosine + Orthophosphate (R02719, EC 3.1.3.5). Catalysed by 5'-nucleotidase: AWOD_II_0419, AWOD_I_0957; 5'/3'-nucleotidase: surE (AWOD_I_2150); 5'-nucleotidase / UDP-sugar diphosphatase: nutA (AWOD_II_1242), nutA (AWOD_I_0748).
Xanthosine <=> Xanthine. Xanthosine + Orthophosphate <=> Xanthine + alpha-D-Ribose 1-phosphate (R02297, EC 2.4.2.1). Catalysed by purine-nucleoside phosphorylase: deoD (AWOD_II_0425), deoD (AWOD_I_0500); purine/pyrimidine-nucleoside phosphorylase: AWOD_II_0575.
L-Asparagine <=> L-Aspartate. L-Asparagine + H2O <=> L-Aspartate + Ammonia (R00485, EC 3.5.1.1). Catalysed by L-asparaginase: ansA (AWOD_I_1766).
Sulfate <=> Adenylyl sulfate. ATP + Sulfate <=> Diphosphate + Adenylyl sulfate (R00529, EC 2.7.7.4). Catalysed by sulfate adenylyltransferase subunit 1: cysN (AWOD_I_0226), cysN (AWOD_I_2351); sulfate adenylyltransferase subunit 2: cysD (AWOD_I_0223), cysD (AWOD_I_2352).
L-Asparagine <=> L-Aspartate. ATP + L-Aspartate + L-Glutamine + H2O <=> AMP + Diphosphate + L-Asparagine + L-Glutamate (R00578, EC 6.3.5.4). Catalysed by asparagine synthase (glutamine-hydrolysing): asnB (AWOD_I_0771).
N-Acetylornithine <=> L-Ornithine. N-Acetylornithine + H2O <=> Acetate + L-Ornithine (R00669, EC 3.5.1.16). Catalysed by acetylornithine deacetylase: argE (AWOD_I_0293).
Ethanol <=> Acetaldehyde. Ethanol + NAD+ <=> Acetaldehyde + NADH + H+ (R00754, EC 1.1.1.1). Catalysed by S-(hydroxymethyl)glutathione dehydrogenase / alcohol dehydrogenase: adhC (AWOD_I_0623), adhC (AWOD_I_0627); acetaldehyde dehydrogenase / alcohol dehydrogenase: adhE (AWOD_I_0901); alcohol dehydrogenase: adhB (AWOD_I_1181).
5-Phosphoribosylamine <=> 5-Phospho-alpha-D-ribose 1-diphosphate. 5-Phosphoribosylamine + Diphosphate + L-Glutamate <=> L-Glutamine + 5-Phospho-alpha-D-ribose 1-diphosphate + H2O (R01072, EC 2.4.2.14). Catalysed by amidophosphoribosyltransferase: purF (AWOD_I_1809).
Butanoyl-CoA <=> Crotonoyl-CoA. Butanoyl-CoA + NAD+ <=> Crotonoyl-CoA + NADH + H+ (R01171, EC 1.3.1.44). Catalysed by enoyl-[acyl-carrier protein] reductase / trans-2-enoyl-CoA reductase (NAD+): AWOD_I_0870.
alpha-D-Glucose <=> beta-D-Glucose (R01602, EC 5.1.3.3). Catalysed by aldose 1-epimerase: galM (AWOD_II_0356).
Apo-[acyl-carrier protein] <=> Acyl-carrier protein. CoA + Apo-[acyl-carrier protein] <=> Adenosine 3',5'-bisphosphate + Acyl-carrier protein (R01625, EC 2.7.8.7). Catalysed by holo-[acyl-carrier protein] synthase: acpS (AWOD_I_2165).
(S)-3-Hydroxybutanoyl-CoA <=> Acetoacetyl-CoA. (S)-3-Hydroxybutanoyl-CoA + NAD+ <=> Acetoacetyl-CoA + NADH + H+ (R01975, EC 1.1.1.35). Catalysed by 3-hydroxyacyl-CoA dehydrogenase / enoyl-CoA hydratase / 3-hydroxybutyryl-CoA epimerase: fadJ (AWOD_I_1931); 3-hydroxyacyl-CoA dehydrogenase / enoyl-CoA hydratase / 3-hydroxybutyryl-CoA epimerase / enoyl-CoA isomerase: fadB (AWOD_I_0025).
N-Acetylornithine <=> N-Acetyl-L-glutamate 5-semialdehyde. N-Acetylornithine + 2-Oxoglutarate <=> N-Acetyl-L-glutamate 5-semialdehyde + L-Glutamate (R02283, EC 2.6.1.11). Catalysed by acetylornithine/N-succinyldiaminopimelate aminotransferase: aruC (AWOD_I_0316).
(S)-3-Hydroxybutanoyl-CoA <=> Crotonoyl-CoA. (S)-3-Hydroxybutanoyl-CoA <=> Crotonoyl-CoA + H2O (R03026, EC 4.2.1.17). Catalysed by 3-hydroxyacyl-CoA dehydrogenase / enoyl-CoA hydratase / 3-hydroxybutyryl-CoA epimerase: fadJ; 3-hydroxyacyl-CoA dehydrogenase / enoyl-CoA hydratase / 3-hydroxybutyryl-CoA epimerase / enoyl-CoA isomerase: fadB.
5-Phosphoribosylamine <=> 5'-Phosphoribosylglycinamide. ATP + 5-Phosphoribosylamine + Glycine <=> ADP + Orthophosphate + 5'-Phosphoribosylglycinamide (R04144, EC 6.3.4.13). Catalysed by phosphoribosylamine---glycine ligase: purD (AWOD_I_2490).
5'-Phosphoribosylglycinamide <=> 5'-Phosphoribosyl-N-formylglycinamide. 10-Formyltetrahydrofolate + 5'-Phosphoribosylglycinamide <=> Tetrahydrofolate + 5'-Phosphoribosyl-N-formylglycinamide (R04325, EC 2.1.2.2). Catalysed by phosphoribosylglycinamide formyltransferase 1: purN (AWOD_I_2048).
5'-Phosphoribosyl-N-formylglycinamide <=> 2-(Formamido)-N1-(5'-phosphoribosyl)acetamidine. ATP + 5'-Phosphoribosyl-N-formylglycinamide + L-Glutamine + H2O <=> ADP + Orthophosphate + 2-(Formamido)-N1-(5'-phosphoribosyl)acetamidine + L-Glutamate (R04463, EC 6.3.5.3). Catalysed by phosphoribosylformylglycinamidine synthase: purL (AWOD_I_0632).
2-(Formamido)-N1-(5'-phosphoribosyl)acetamidine <=> Aminoimidazole ribotide. ATP + 2-(Formamido)-N1-(5'-phosphoribosyl)acetamidine <=> ADP + Orthophosphate + Aminoimidazole ribotide (R04208, EC 6.3.3.1). Catalysed by phosphoribosylformylglycinamidine cyclo-ligase: purM (AWOD_I_2047).
Aminoimidazole ribotide <=> 5-Carboxyamino-1-(5-phospho-D-ribosyl)imidazole. ATP + Aminoimidazole ribotide + HCO3- <=> ADP + Orthophosphate + 5-Carboxyamino-1-(5-phospho-D-ribosyl)imidazole (R07404, EC 6.3.4.18). Catalysed by 5-(carboxyamino)imidazole ribonucleotide synthase: purK (AWOD_I_2602).
5-Carboxyamino-1-(5-phospho-D-ribosyl)imidazole <=> 1-(5-Phospho-D-ribosyl)-5-amino-4-imidazolecarboxylate (R07405, EC 5.4.99.18). Catalysed by 5-(carboxyamino)imidazole ribonucleotide mutase: purE (AWOD_I_2601).
1-(5-Phospho-D-ribosyl)-5-amino-4-imidazolecarboxylate <=> 1-(5'-Phosphoribosyl)-5-amino-4-(N-succinocarboxamide)-imidazole. ATP + 1-(5-Phospho-D-ribosyl)-5-amino-4-imidazolecarboxylate + L-Aspartate <=> ADP + Orthophosphate + 1-(5'-Phosphoribosyl)-5-amino-4-(N-succinocarboxamide)-imidazole (R04591, EC 6.3.2.6). Catalysed by phosphoribosylaminoimidazole-succinocarboxamide synthase: purC (AWOD_I_1587).
1-(5'-Phosphoribosyl)-5-amino-4-(N-succinocarboxamide)-imidazole <=> 1-(5'-Phosphoribosyl)-5-amino-4-imidazolecarboxamide. 1-(5'-Phosphoribosyl)-5-amino-4-(N-succinocarboxamide)-imidazole <=> Fumarate + 1-(5'-Phosphoribosyl)-5-amino-4-imidazolecarboxamide (R04559, EC 4.3.2.2). Catalysed by adenylosuccinate lyase: purB (AWOD_I_1904).
1-(5'-Phosphoribosyl)-5-amino-4-imidazolecarboxamide <=> 1-(5'-Phosphoribosyl)-5-formamido-4-imidazolecarboxamide. 10-Formyltetrahydrofolate + 1-(5'-Phosphoribosyl)-5-amino-4-imidazolecarboxamide <=> Tetrahydrofolate + 1-(5'-Phosphoribosyl)-5-formamido-4-imidazolecarboxamide (R04560, EC 2.1.2.3). Catalysed by phosphoribosylaminoimidazolecarboxamide formyltransferase / IMP cyclohydrolase: purH.
5'-Phosphoribosylglycinamide <=> 5'-Phosphoribosyl-N-formylglycinamide. Formate + ATP + 5'-Phosphoribosylglycinamide <=> ADP + Orthophosphate + 5'-Phosphoribosyl-N-formylglycinamide (R06974, EC 6.3.1.21). Catalysed by phosphoribosylglycinamide formyltransferase 2: purT (AWOD_I_1576).
(2S,3S)-3-Hydroxy-2-methylbutanoyl-CoA <=> 2-Methylacetoacetyl-CoA. (2S,3S)-3-Hydroxy-2-methylbutanoyl-CoA + NAD+ <=> 2-Methylacetoacetyl-CoA + NADH + H+ (R04203, EC 1.1.1.35). Catalysed by 3-hydroxyacyl-CoA dehydrogenase / enoyl-CoA hydratase / 3-hydroxybutyryl-CoA epimerase: fadJ; 3-hydroxyacyl-CoA dehydrogenase / enoyl-CoA hydratase / 3-hydroxybutyryl-CoA epimerase / enoyl-CoA isomerase: fadB.
(2S,3S)-3-Hydroxy-2-methylbutanoyl-CoA <=> 2-Methylbut-2-enoyl-CoA. (2S,3S)-3-Hydroxy-2-methylbutanoyl-CoA <=> 2-Methylbut-2-enoyl-CoA + H2O (R04204, EC 4.2.1.17). Catalysed by 3-hydroxyacyl-CoA dehydrogenase / enoyl-CoA hydratase / 3-hydroxybutyryl-CoA epimerase: fadJ; 3-hydroxyacyl-CoA dehydrogenase / enoyl-CoA hydratase / 3-hydroxybutyryl-CoA epimerase / enoyl-CoA isomerase: fadB.
2-Octaprenyl-6-methoxy-1,4-benzoquinone <=> 2-Octaprenyl-3-methyl-6-methoxy-1,4-benzoquinone. 2-Octaprenyl-6-methoxy-1,4-benzoquinone + S-Adenosyl-L-methionine <=> 2-Octaprenyl-3-methyl-6-methoxy-1,4-benzoquinone + S-Adenosyl-L-homocysteine (R04990). Catalysed by demethylmenaquinone methyltransferase / 2-methoxy-6-polyprenyl-1,4-benzoquinol methylase: ubiE.
2-Octaprenyl-3-methyl-5-hydroxy-6-methoxy-1,4-benzoquinone <=> Ubiquinone-8. 2-Octaprenyl-3-methyl-5-hydroxy-6-methoxy-1,4-benzoquinone + S-Adenosyl-L-methionine <=> Ubiquinone-8 + S-Adenosyl-L-homocysteine (R05614, EC 2.1.1.64). Catalysed by 2-polyprenyl-6-hydroxyphenyl methylase / 3-demethylubiquinone-9 3-methyltransferase: ubiG.
UDP-glucose <=> D-Glucose 1-phosphate. UTP + D-Glucose 1-phosphate <=> Diphosphate + UDP-glucose (R00289, EC 2.7.7.9). Catalysed by UTP--glucose-1-phosphate uridylyltransferase: galU (AWOD_I_2331).
D-Fructose <=> D-Fructose 6-phosphate. ATP + D-Fructose <=> ADP + D-Fructose 6-phosphate (R00760, EC 2.7.1.4). Catalysed by fructokinase: scrK (AWOD_II_1087).
Sucrose <=> D-Fructose. Sucrose + H2O <=> D-Fructose + D-Glucose (R00801, EC 3.2.1.26). Catalysed by beta-fructofuranosidase: AWOD_II_1089.
Enzyme N6-(dihydrolipoyl)lysine + NAD+ <=> Enzyme N6-(lipoyl)lysine + NADH + H+ (R07618, EC 1.8.1.4). Catalysed by dihydrolipoyl dehydrogenase: AWOD_I_0299, lpdA.
N-Citryl-ethanolamine + L-Alanine + ATP <=> Alanyl-O-citryl-aminoehanol + Orthophosphate + ADP (R13583, EC 6.3.2.-). Catalysed by O-citryl-ethanolamine-alanine ligase: pvsA (AWOD_I_1559).
Sinigrin-6-phosphate + H2O <=> Allyl isothiocyanate + Sulfate + D-Glucose 6-phosphate (R13792, EC 3.2.1.86). Catalysed by 6-phospho-beta-glucosidase: AWOD_I_0029.

Other genes on the map
glpE (AWOD_I_2532): thiosulfate sulfurtransferase [K02439; EC 2.8.1.1]
plsX (AWOD_I_1866): fatty acid/phospholipid synthesis protein PlsX [K03621; EC 2.3.1.274]

Name of this pathway: Biosynthesis of secondary metabolites - Aliivibrio wodanis
KEGG pathway awd01110

Modules complete in this genome
Cysteine biosynthesis, serine => cysteine (M00021)
Shikimate pathway, phosphoenolpyruvate + erythrose-4P => chorismate (M00022)
Tryptophan biosynthesis, chorismate => tryptophan (M00023)
Phenylalanine biosynthesis, chorismate => phenylpyruvate => phenylalanine (M00024)
C10-C20 isoprenoid biosynthesis, bacteria (M00364)
Histidine biosynthesis, PRPP => histidine (M00026)
Glyoxylate cycle (M00012)
Menaquinone biosynthesis, chorismate (+ polyprenyl-PP) => menaquinol (M00116)
Ubiquinone biosynthesis, prokaryotes, chorismate (+ polyprenyl-PP) => ubiquinol (M00117)
Threonine biosynthesis, aspartate => homoserine => threonine (M00018)
Heme biosynthesis, plants and bacteria, glutamate => heme (M00121)
C5 isoprenoid biosynthesis, non-mevalonate pathway (M00096)
Leucine biosynthesis, 2-oxoisovalerate => 2-oxoisocaproate (M00432)
dTDP-L-Rha biosynthesis, Glc-1P => dTDP-L-Rha (M00793)
Vibrioferrin biosynthesis, serine + citrate => vibrioferrin (M01059)

Related pathways
Glycolysis / Gluconeogenesis; Citrate cycle (TCA cycle); Pentose phosphate pathway; Ascorbate and aldarate metabolism; Mycolic acid biosynthesis; Ubiquinone and other terpenoid-quinone biosynthesis; Arginine biosynthesis; Purine metabolism; Alanine, aspartate and glutamate metabolism; Glycine, serine and threonine metabolism; Monobactam biosynthesis; Cysteine and methionine metabolism; Valine, leucine and isoleucine degradation; Valine, leucine and isoleucine biosynthesis; Lysine biosynthesis; Carbapenem biosynthesis; Histidine metabolism; Tryptophan metabolism; Phenylalanine, tyrosine and tryptophan biosynthesis; Novobiocin biosynthesis; Cyanoamino acid metabolism; Starch and sucrose metabolism; Streptomycin biosynthesis; Polyketide sugar unit biosynthesis; Acarbose and validamycin biosynthesis; Glycerolipid metabolism; Glycerophospholipid metabolism; alpha-Linolenic acid metabolism; Glyoxylate and dicarboxylate metabolism; Butanoate metabolism; Riboflavin metabolism; Pantothenate and CoA biosynthesis; Porphyrin metabolism; Terpenoid backbone biosynthesis; Biosynthesis of various siderophores; Biosynthesis of various plant secondary metabolites
